One subsystem of Path2Models BMID000000141171, a genome-scale metabolic model of Treponema pallidum subsp. pertenue (strain CDC2): 26 reactions and 13 genes.
The model assigns no subsystems; reactions are grouped by the KEGG pathway of their KEGG reaction, so a group may be only a fragment of its pathway. Arrows are two-way because the pipeline did not curate directions.

reaction | equation | compartment | EC | gene rule | PMID
D-fructose-1,6-bisphosphate D-glyceraldehyde-3-phosphate-lyase (glycerone-phosphate-forming) | D-fructofuranose 1,6-bisphosphate(4-) <=> D-glyceraldehyde 3-phosphate + glycerone phosphate | intracellular | 4.1.2.13 | TPECDC2_0662 | -
D-glyceraldehyde-3-phosphate:NAD+ oxidoreductase (phosphorylating) | H(+) + NADH(2-) + 3-phosphonato-D-glyceroyl phosphate(4-) <=> D-glyceraldehyde 3-phosphate + NAD(+) + phosphate | intracellular | 1.2.1.12, 1.2.1.13, 1.2.1.59 | TPECDC2_0844 | -
D-glyceraldehyde-3-phosphate aldose-ketose-isomerase | glycerone phosphate <=> D-glyceraldehyde 3-phosphate | intracellular | 5.3.1.1 | TPECDC2_0537 | -
D-glyceraldehyde-3-phosphate:NADP+ oxidoreductase (phosphorylating) | H(+) + 3-phosphonato-D-glyceroyl phosphate(4-) + NADPH <=> NADP(+) + D-glyceraldehyde 3-phosphate + phosphate | intracellular | 1.2.1.13, 1.2.1.59 | TPECDC2_0844 | -
ATP:D-fructose-6-phosphate 1-phosphotransferase | H(+) + D-fructofuranose 1,6-bisphosphate(4-) + ADP <=> ATP + beta-D-fructofuranose 6-phosphate(2-) | intracellular | 2.7.1.11 | TPECDC2_0108 | -
alpha-D-Glucose 6-phosphate ketol-isomerase | beta-D-fructofuranose 6-phosphate(2-) <=> alpha-D-glucose 6-phosphate(2-) | intracellular | 5.3.1.9 | TPECDC2_0475 | -
alpha-D-Glucose 1-phosphate 1,6-phosphomutase | alpha-D-glucose 6-phosphate(2-) <=> alpha-D-glucose 1-phosphate(2-) | intracellular | 5.4.2.10, 5.4.2.2, 5.4.2.5, 5.4.2.6, 5.4.2.8 | TPECDC2_0642 | -
alpha-D-Glucose 6-phosphate ketol-isomerase | alpha-D-glucose 6-phosphate(2-) <=> beta-D-glucose 6-phosphate(2-) | intracellular | 5.1.3.15, 5.3.1.9 | TPECDC2_0475 | -
D-glucose-6-phosphate aldose-ketose-isomerase | beta-D-fructofuranose 6-phosphate(2-) <=> beta-D-glucose 6-phosphate(2-) | intracellular | 5.3.1.9 | TPECDC2_0475 | -
ATP:beta-D-glucose 6-phosphotransferase | H(+) + beta-D-glucose 6-phosphate(2-) + ADP <=> beta-D-glucose + ATP | intracellular | 2.7.1.1, 2.7.1.2 | TPECDC2_0505 | -
Polyphosphate:D-glucose 6-phosphotransferase | beta-D-glucose + an oligophosphate <=> an oligophosphate + beta-D-glucose 6-phosphate(2-) | intracellular | 2.7.1.63 | TPECDC2_0505 | -
Polyphosphate:D-glucose 6-phosphotransferase | an oligophosphate + alpha-D-glucose <=> an oligophosphate + alpha-D-glucose 6-phosphate(2-) | intracellular | 2.7.1.63 | TPECDC2_0505 | -
ATP:alpha-D-glucose 6-phosphotransferase | H(+) + alpha-D-glucose 6-phosphate(2-) + ADP <=> ATP + alpha-D-glucose | intracellular | 2.7.1.1, 2.7.1.2 | TPECDC2_0505 | -
alpha-D-Glucose 6-phosphate phosphohydrolase | H2O + alpha-D-glucose 6-phosphate(2-) <=> phosphate + alpha-D-glucose | intracellular | 3.1.3.9 | TPECDC2_0505 | -
ADP:D-glucose 6-phosphotransferase | H(+) + AMP + alpha-D-glucose 6-phosphate(2-) <=> ADP + alpha-D-glucose | intracellular | 2.7.1.147 | TPECDC2_0505 | -
ADP:D-glucose 6-phosphotransferase | H(+) + AMP + beta-D-glucose 6-phosphate(2-) <=> beta-D-glucose + ADP | intracellular | 2.7.1.147 | TPECDC2_0505 | -
D-Fructose-1,6-bisphosphate 1-phosphohydrolase | H2O + D-fructofuranose 1,6-bisphosphate(4-) <=> beta-D-fructofuranose 6-phosphate(2-) + phosphate | intracellular | 3.1.3.11 | TPECDC2_0108 | -
ADP:D-fructose-6-phosphate 1-phosphotransferase | H(+) + AMP + D-fructofuranose 1,6-bisphosphate(4-) <=> ADP + beta-D-fructofuranose 6-phosphate(2-) | intracellular | 2.7.1.146 | TPECDC2_0108 | -
ATP:3-phospho-D-glycerate 1-phosphotransferase | 3-phosphonato-D-glyceroyl phosphate(4-) + ADP <=> 3-phospho-D-glycerate + ATP | intracellular | 2.7.2.3 | TPECDC2_0538 | -
2-Phospho-D-glycerate 2,3-phosphomutase | 3-phospho-D-glycerate <=> 2-phospho-D-glycerate | intracellular | 5.4.2.1, 5.4.2.4 | TPECDC2_0168 | -
2-phospho-D-glycerate hydro-lyase (phosphoenolpyruvate-forming) | H2O + phosphoenolpyruvate <=> 2-phospho-D-glycerate | intracellular | 4.2.1.11 | TPECDC2_0817 | -
GTP:oxaloacetate carboxy-lyase (adding GTP;phosphoenolpyruvate-forming) | H(+) + oxaloacetate + GTP <=> CO(2) + GDP(2-) + phosphoenolpyruvate | intracellular | 4.1.1.32 | TPECDC2_0122 | -
ITP:oxaloacetate carboxy-lyase (adding ITP; phosphoenolpyruvate-forming) | H(+) + CO(2) + phosphoenolpyruvate + IDP <=> ITP(3-) + oxaloacetate | intracellular | 4.1.1.32, 4.1.1.49 | TPECDC2_0122 | -
ATP:oxaloacetate carboxy-lyase (transphosphorylating;phosphoenolpyruvate-forming) | CO(2) + ADP + phosphoenolpyruvate <=> ATP + oxaloacetate | intracellular | 4.1.1.49 | TPECDC2_0122 | -
pyruvate:ferredoxin 2-oxidoreductase (CoA-acetylating) | H(+) + CO(2) + reduced ferredoxin + acetyl-CoA(4-) <=> CoA + oxidized ferredoxin + pyruvate | intracellular | 1.2.7.-, 1.2.7.1 | TPECDC2_0939 | -
ATP:pyruvate 2-O-phosphotransferase | pyruvate + ATP <=> H(+) + ADP + phosphoenolpyruvate | intracellular | 2.7.1.40 | TPECDC2_1010 | -

Subsystem: Glycolysis / Gluconeogenesis